tmpcompute (MatheusAmorim7/HepatoModel-dFBA), a genome-scale metabolic model of an organism or community that the file does not name: subsystems with one or two reactions
The model file names no subsystems; reactions are grouped by the subsystem or pathway that their identifiers have in BiGG, VMH, KEGG or MetaCyc, so a group may be only a fragment of its pathway.

Lysine metabolism
1. r0396
   H2O(r) + Glucose-6P(r) -> Glucose(r) + Pi(r)  (golErMi)

Citric Acid Cycle
1. Succinate:Ubiquinone Oxidoreductase (r0509)
   Ubiquinone(m) + Succinate(m) -> Ubiquinol(m) + Fumarate(m)  (mito)

Phenylalanine metabolism
1. r0545
   NAD+(c) + H2O(c) + Phenylacetaldehyde(c) <-> NADH(c) + Phenylacetate(c)  (cyto)

Transport, Nuclear
1. Transport reaction (r1459)
   PPi(c) [cyto] <-> PPi(n) [nuc]

Methionine and cysteine metabolism
1. r0060
   Serine(c) -> Pyruvate(c) + NH3(c)  (cyto)

Secondary transporters
1. Major Facilitator(MFS) TCDB:2.A.18.6.3 (r1143)
   Na+(c) [cyto] + Aspartate(c) [cyto] <-> Aspartate(s) [ext] + Na+(s) [ext]

Alanine and Aspartate Metabolism
1. r0127
   H2O(c) + Asparagine(c) -> Aspartate(c) + NH3(c)  (cyto)